AGORA2 Lactobacillus ruminis ATCC 25644: Glycine, serine, alanine, and threonine metabolism
Organism: Lactobacillus ruminis ATCC 25644
9 reactions and 9 genes.
Reactions are grouped by the subsystem they have in other AGORA2 strains.

1. L-2-amino-3-oxobutanoate decarboxylation (spontaneous) (AOBUTDs), EC 1.1.1.381
   L-2-amino-3-oxobutanoic acid + proton => ammonioacetone + Carbon dioxide  (cytoplasm)

2. aspartate kinase, irreversible (ASPKi)
   L-aspartate + ATP => 4-Phospho-L-aspartate + ADP  (cytoplasm)
   Genes: 525362.3.1414.peg or 525362.3.319.peg

3. aspartate-semialdehyde dehydrogenase (ASAD), EC 1.2.1.11
   L-Aspartate 4-semialdehyde + Nicotinamide adenine dinucleotide phosphate + hydrogenphosphate <=> 4-Phospho-L-aspartate + proton + Nicotinamide adenine dinucleotide phosphate - reduced  (cytoplasm)
   Genes: 525362.3.1189_2.peg

4. homoserine dehydrogenase (NADH) (HSDx), EC 1.1.1.3
   L-homoserine + Nicotinamide adenine dinucleotide <=> L-Aspartate 4-semialdehyde + proton + Nicotinamide adenine dinucleotide - reduced  (cytoplasm)
   Genes: 525362.3.568.peg

5. homoserine dehydrogenase (NADPH) (HSDy), EC 1.1.1.3
   L-homoserine + Nicotinamide adenine dinucleotide phosphate <=> L-Aspartate 4-semialdehyde + proton + Nicotinamide adenine dinucleotide phosphate - reduced  (cytoplasm)
   Genes: 525362.3.568.peg

6. homoserine kinase (HSK), EC 2.7.1.39
   ATP + L-homoserine => ADP + proton + O-phosphonato-L-homoserine(2-)  (cytoplasm)
   Genes: 525362.3.567_6.peg

7. Threonine Synthase (THRS), EC 4.2.3.1
   Water + O-phosphonato-L-homoserine(2-) => hydrogenphosphate + L-threonine  (cytoplasm)
   Genes: 525362.3.569.peg

8. 3-Phospho-D-glycerateNAD+ 2-oxidoreductase (PGCDr), EC 1.1.1.95
   3-Phospho-D-glycerate + Nicotinamide adenine dinucleotide <=> 3-phosphonatooxypyruvate(3-) + proton + Nicotinamide adenine dinucleotide - reduced  (cytoplasm)
   Genes: 525362.3.198.peg or 525362.3.340.peg

9. Phosphoserine Transaminase (PSERT), EC 2.6.1.52
   3-phosphonatooxypyruvate(3-) + L-glutamate => 2-Oxoglutarate + O-Phospho-L-serine  (cytoplasm)
   Genes: 525362.3.341_2.peg

Genes: 525362.3.1189_2.peg, 525362.3.1414.peg, 525362.3.319.peg, 525362.3.568.peg, 525362.3.567_6.peg, 525362.3.198.peg, 525362.3.340.peg, 525362.3.341_2.peg, 525362.3.569.peg